Pathway: RNA polymerase - Candidatus Filomicrobium marinum W
KEGG pathway fil03020
Organism: Candidatus Filomicrobium marinum W (Prokaryotes > Bacteria > Alphaproteobacteria > Filomicrobium)
Genes are placed on KEGG's reference pathway by orthology. The organism may not use every step.
Class: Genetic Information Processing > Transcription

## Genes
* rpoA (BN1229_v1_0457): RNA polymerase, alpha subunit [K03040; EC 2.7.7.6]
* rpoZ (BN1229_v1_3018): DNA-directed RNA polymerase subunit omega [K03060; EC 2.7.7.6]
